Sulfur metabolism in Cutibacterium acnes HL046PA2
Subsystem of AGORA2 Cutibacterium acnes HL046PA2, a genome-scale metabolic model of Cutibacterium acnes HL046PA2, version 2.01. It holds 6 reactions and 9 genes.

- S-Alkyl-L-cysteine S-oxide <=> 2-aminoacrylic acid + Alkyl sulfenate in the cytosol. S-Alkyl-L-cysteine S-oxide alkyl-sulfenate-lyase, encoded by WP_002519144.1.
- 2 Aryl thiol + Hydroperoxide <=> H2O + alcohol + Oxidized thiol-containing reductant (R-S-S-R) in the cytosol. thiol-containing-reductant:hydroperoxide oxidoreductase, encoded by WP_002516758.1 or WP_002514430.1 or WP_002515818.1.
- Acetoacetate + Coenzyme M + NADP+ <=> CO2 + NADPH + 2-(2-Oxopropylthio)ethanesulfonate in the cytosol. 2-mercaptoethanesulfonate,acetoacetate:NADP+ oxidoreductase, encoded by WP_002515813.1.
- H2O + S-Methyl-3-phospho-1-thio-D-glycerate <=> H+ + S-Methyl-1-thio-D-glycerate + phosphate in the cytosol. S-Methyl-3-phospho-1-thio-D-glycerate phosphohydrolase, encoded by HMPREF9593_RS02775.
- H+ + NADPH + Oxidized thioredoxin <=> NADP+ + Reduced thioredoxin in the cytosol. Thioredoxin reductase (EC 1.8.1.9), encoded by HMPREF9593_RS02835. MetaNetX MNXR84310.
- 2 Reduced glutathione + thiosulfate(2-) <=> Oxidized glutathione + Hydrogen sulfide + Sulfite in the cytosol. Thiosulfate thiol sulfurtransferase, encoded by HMPREF9593_RS05530 or WP_002516976.1. MetaNetX MNXR84885.